Reactions with no subsystem in Komagataella phaffii GS115 (part 69 of 117)
Subsystem of modelPP_COL (edkerk/pcSecYeastSpecies), a genome-scale metabolic model of Komagataella phaffii GS115. It holds 18080 reactions and 849 genes.

reaction | equation | compartment | EC | gene rule | PMID
PAS_chr3_0929_M9_ERNG_FL_NG_Htm1p_Pdi1P complex ER demanosylation | 2 H2O + PAS_chr3_0929_M9_misf_G2 -> 2 D-Mannose + PAS_chr3_0929_M9_misf_G3 | endoplasmic reticulum | - | - | -
PAS chr3 0929 M9 GPImisfoldII | PAS_chr3_0929_M9_misf_G3 -> PAS_chr3_0929_M9_misf_G4 | endoplasmic reticulum | - | - | -
PAS_chr3_0929_M9_Survaliancecplx formation of misfoled protein_Yos9p_Hrd3p_Hrd1p_Usa1p_Der1p | PAS_chr3_0929_M9_misf_G4 -> PAS_chr3_0929_M9_misf_G5 | endoplasmic reticulum | - | - | -
PAS chr3 0929 M9 cycle accumulation | PAS_chr3_0929_M9_misf -> PAS_chr3_0929_M9_misf2 | endoplasmic reticulum | - | - | -
PAS chr3 0929 M9 cycle accumulation sec acc kar2p complex | 360 ATP + 360 H2O + PAS_chr3_0929_M9_misf2 -> 360 ADP + 360 Phosphate + 360 H+ + PAS_chr3_0929_M9_misfolding_acc | endoplasmic reticulum | - | - | -
PAS_chr3_0932 folding into c | PAS_chr3_0932_peptide -> PAS_chr3_0932_folding | cytoplasm | - | - | -
PAS_chr3_0932 Misfolding | PAS_chr3_0932_folding -> PAS_chr3_0932_misfolding | cytoplasm | - | - | -
PAS_chr3_0932 Misfolding | PAS_chr3_0932_misfolding -> PAS_chr3_0932_subunit | cytoplasm | - | - | -
r_PAS_chr3_0932_subunit_degradation | 474 H2O + 474 ATP + PAS_chr3_0932_subunit -> 474 H+ + 474 Phosphate + 11 L-Glutamine + 24 L-Glutamate + 474 ADP + 5 L-Methionine + 12 L-Serine + 35 L-Alanine + 23 L-Aspartate + 31 Glycine + 18 L-Asparagine + 14 L-Arginine + 5 L-Tryptophan + 7 L-Phenylalanine + 31 L-Lysine + 17 L-Tyrosine + 18 L-Threonine + 2 L-Cysteine + 32 L-Leucine + 11 L-Histidine + 35 L-Valine + 14 L-Proline + 21 L-Isoleucine | cytoplasm | - | - | -
PAS_chr3_0936 folding into c | PAS_chr3_0936_peptide -> PAS_chr3_0936_folding | cytoplasm | - | - | -
PAS_chr3_0936 Misfolding | PAS_chr3_0936_folding -> PAS_chr3_0936_misfolding | cytoplasm | - | - | -
PAS_chr3_0936 Misfolding | PAS_chr3_0936_misfolding -> PAS_chr3_0936_subunit | cytoplasm | - | - | -
r_PAS_chr3_0936_subunit_degradation | 477 H2O + 477 ATP + PAS_chr3_0936_subunit -> 477 H+ + 477 Phosphate + 11 L-Glutamine + 24 L-Glutamate + 477 ADP + 7 L-Methionine + 22 L-Serine + 24 L-Alanine + 27 L-Aspartate + 33 Glycine + 16 L-Asparagine + 23 L-Arginine + 3 L-Tryptophan + 10 L-Phenylalanine + 23 L-Lysine + 6 L-Tyrosine + 18 L-Threonine + 6 L-Cysteine + 34 L-Leucine + 12 L-Histidine + 23 L-Valine + 17 L-Proline + 29 L-Isoleucine | cytoplasm | - | - | -
PAS_chr3_0939_Post_translation_PSTA_sec_RAC_complex | PAS_chr3_0939_peptide -> PAS_chr3_0939_translocate_1 | cytoplasm | - | - | -
PAS_chr3_0939_Post_translation_PSTA_sec_Ssa1_Ydj1_Snl1_complex | H2O + ATP + PAS_chr3_0939_translocate_1 -> H+ + Phosphate + ADP + PAS_chr3_0939_translocate_2 | cytoplasm | - | - | -
PAS_chr3_0939_Post_translation_PSTA_sec_SEC61SEC63C_complex | PAS_chr3_0939_translocate_2 -> PAS_chr3_0939_translocate_3 | cytoplasm | - | - | -
PAS_chr3_0943 folding into c | PAS_chr3_0943_peptide -> PAS_chr3_0943_folding | cytoplasm | - | - | -
PAS_chr3_0943 Misfolding | PAS_chr3_0943_folding -> PAS_chr3_0943_misfolding | cytoplasm | - | - | -
PAS_chr3_0943 Misfolding | PAS_chr3_0943_misfolding -> PAS_chr3_0943_subunit | cytoplasm | - | - | -
r_PAS_chr3_0943_subunit_degradation | 422 H2O + 422 ATP + PAS_chr3_0943_subunit -> 422 H+ + 422 Phosphate + 13 L-Glutamine + 24 L-Glutamate + 422 ADP + 7 L-Methionine + 21 L-Serine + 19 L-Alanine + 24 L-Aspartate + 24 Glycine + 12 L-Asparagine + 23 L-Arginine + 8 L-Tryptophan + 18 L-Phenylalanine + 16 L-Lysine + 9 L-Tyrosine + 15 L-Threonine + 3 L-Cysteine + 28 L-Leucine + 13 L-Histidine + 15 L-Valine + 18 L-Proline + 16 L-Isoleucine | cytoplasm | - | - | -
PAS_chr3_0944 signal peptide recognition | PAS_chr3_0944_peptide -> PAS_chr3_0944_translocate_1 | cytoplasm | - | - | -
PAS_chr3_0944 signal peptide recognition | PAS_chr3_0944_translocate_1 -> PAS_chr3_0944_translocate_2 | cytoplasm | - | - | -
Biding of PAS_chr3_0944-SRPC-SRC to the translocator SEC61C SRCPC and SRC dissociation | 2 H2O + 2 GTP + PAS_chr3_0944_translocate_2 -> H+ + 2 Phosphate + 2 GDP + PAS_chr3_0944_translocate_3 | cytoplasm | - | - | -
Biding of PAS_chr3_0944-SRPC-SRC to the translocator SEC61C alternative SRCPC and SRC dissociation | 2 H2O + 2 GTP + PAS_chr3_0944_translocate_2 -> H+ + 2 Phosphate + 2 GDP + PAS_chr3_0944_translocate_3 | cytoplasm | - | - | -
PAS_chr3_0944_OG_EROG_Pmt2p_Pmt5p_Pmt1p_Pmt6p_Pmt4p_complex ER O-glycosylation | Dolichyl phosphate D-mannose + PAS_chr3_0944 -> Dolichyl phosphate + PAS_chr3_0944_OG_M1 | endoplasmic reticulum | - | - | -
PAS chr3 0944 OG M1 ERAD misfold sec Kar2p complex | 5 ATP + 5 H2O + PAS_chr3_0944_OG_M1 -> 5 ADP + 5 Phosphate + 5 H+ + PAS_chr3_0944_OG_M1_misf | endoplasmic reticulum | - | - | -
PAS chr3 0944 OG M1 ERAD2B | PAS_chr3_0944_OG_M1_misf -> PAS_chr3_0944_OG_M1_misf_G1 | endoplasmic reticulum | - | - | -
PAS_chr3_0944_OG_M1_ER no real function3 | PAS_chr3_0944_OG_M1_misf_G1 -> PAS_chr3_0944_OG_M1_misf_G2 | endoplasmic reticulum | - | - | -
PAS_chr3_0944_OG_M1_ER no real function4 | PAS_chr3_0944_OG_M1_misf_G2 -> PAS_chr3_0944_OG_M1_misf_G3 | endoplasmic reticulum | - | - | -
PAS chr3 0944 OG M1 GPImisfoldII | PAS_chr3_0944_OG_M1_misf_G3 -> PAS_chr3_0944_OG_M1_misf_G4 | endoplasmic reticulum | - | - | -
PAS chr3 0944 OG M1 sec Ubc6p Ubc7p Hrd1p Hrd3p Der1p complex | PAS_chr3_0944_OG_M1_misf_G4 -> PAS_chr3_0944_OG_M1_misf_G5 | endoplasmic reticulum | - | - | -
PAS chr3 0944 OG M1 ERADM2 sec Ubc6p Ubc7p Doa10p complex | PAS_chr3_0944_OG_M1_misf_G4 -> PAS_chr3_0944_OG_M1_misf_G5 | endoplasmic reticulum | - | - | -
PAS chr3 0944 OG M1 cycle accumulation | PAS_chr3_0944_OG_M1_misf -> PAS_chr3_0944_OG_M1_misf2 | endoplasmic reticulum | - | - | -
PAS chr3 0944 OG M1 cycle accumulation sec acc kar2p complex | 50 ATP + 50 H2O + PAS_chr3_0944_OG_M1_misf2 -> 50 ADP + 50 Phosphate + 50 H+ + PAS_chr3_0944_OG_M1_misfolding_acc | endoplasmic reticulum | - | - | -
PAS_chr3_0944_OG_M1_COPII_TransM_ERGL1B_sec_Sec12p_Sar1p_Sec23p_Sec24p_Bet1p_Bos1p_complex Pre budding complex forming for soluble proteins | H2O + GTP + PAS_chr3_0944_OG_M1 -> Phosphate + H+ + GDP + PAS_chr3_0944_OG_M1_COP_coated | endoplasmic reticulum | - | - | -
PAS_chr3_0944_OG_M1_COPII_TransM_ERGL1B_sec_Sec12p_Sar1p_Shl23p_Lst1p_Bet1p_Bos1p_complex Pre budding complex forming for soluble proteins | H2O + GTP + PAS_chr3_0944_OG_M1 -> Phosphate + H+ + GDP + PAS_chr3_0944_OG_M1_COP_coated | endoplasmic reticulum | - | - | -
PAS_chr3_0949 folding into c | PAS_chr3_0949_peptide -> PAS_chr3_0949_folding | cytoplasm | - | - | -
PAS_chr3_0949 Misfolding | PAS_chr3_0949_folding -> PAS_chr3_0949_misfolding | cytoplasm | - | - | -
PAS_chr3_0949 Misfolding | PAS_chr3_0949_misfolding -> PAS_chr3_0949_subunit | cytoplasm | - | - | -
r_PAS_chr3_0949_subunit_degradation | 764 H2O + 764 ATP + PAS_chr3_0949_subunit -> 764 H+ + 764 Phosphate + 25 L-Glutamine + 55 L-Glutamate + 764 ADP + 20 L-Methionine + 15 L-Serine + 41 L-Alanine + 42 L-Aspartate + 36 Glycine + 21 L-Asparagine + 38 L-Arginine + 2 L-Tryptophan + 30 L-Phenylalanine + 44 L-Lysine + 20 L-Tyrosine + 39 L-Threonine + 7 L-Cysteine + 52 L-Leucine + 14 L-Histidine + 25 L-Valine + 31 L-Proline + 32 L-Isoleucine | cytoplasm | - | - | -
PAS_chr3_0951 folding into c | PAS_chr3_0951_peptide -> PAS_chr3_0951_folding | cytoplasm | - | - | -
PAS_chr3_0951 Misfolding | PAS_chr3_0951_folding -> PAS_chr3_0951_misfolding | cytoplasm | - | - | -
PAS_chr3_0951 Misfolding | PAS_chr3_0951_misfolding -> PAS_chr3_0951_subunit | cytoplasm | - | - | -
r_PAS_chr3_0951_subunit_degradation | 322 H2O + 322 ATP + PAS_chr3_0951_subunit -> 322 H+ + 322 Phosphate + 11 L-Glutamine + 16 L-Glutamate + 322 ADP + 3 L-Methionine + 13 L-Serine + 23 L-Alanine + 16 L-Aspartate + 18 Glycine + 14 L-Asparagine + 9 L-Arginine + 2 L-Tryptophan + 10 L-Phenylalanine + 20 L-Lysine + 6 L-Tyrosine + 13 L-Threonine + L-Cysteine + 17 L-Leucine + 3 L-Histidine + 29 L-Valine + 8 L-Proline + 17 L-Isoleucine | cytoplasm | - | - | -
PAS_chr3_0954 folding into c | PAS_chr3_0954_peptide -> PAS_chr3_0954_folding | cytoplasm | - | - | -
PAS_chr3_0954 Misfolding | PAS_chr3_0954_folding -> PAS_chr3_0954_misfolding | cytoplasm | - | - | -
PAS_chr3_0954 Misfolding | PAS_chr3_0954_misfolding -> PAS_chr3_0954_subunit | cytoplasm | - | - | -
r_PAS_chr3_0954_subunit_degradation | 469 H2O + 469 ATP + PAS_chr3_0954_subunit -> 469 H+ + 469 Phosphate + 19 L-Glutamine + 24 L-Glutamate + 469 ADP + 12 L-Methionine + 17 L-Serine + 21 L-Alanine + 22 L-Aspartate + 31 Glycine + 8 L-Asparagine + 18 L-Arginine + 8 L-Tryptophan + 21 L-Phenylalanine + 25 L-Lysine + 9 L-Tyrosine + 14 L-Threonine + 4 L-Cysteine + 35 L-Leucine + 7 L-Histidine + 21 L-Valine + 20 L-Proline + 26 L-Isoleucine | cytoplasm | - | - | -
PAS_chr3_0957_Post_translation_PSTA_sec_RAC_complex | PAS_chr3_0957_peptide -> PAS_chr3_0957_translocate_1 | cytoplasm | - | - | -
PAS_chr3_0957_Post_translation_PSTA_sec_Ssa1_Ydj1_Snl1_complex | H2O + ATP + PAS_chr3_0957_translocate_1 -> H+ + Phosphate + ADP + PAS_chr3_0957_translocate_2 | cytoplasm | - | - | -
PAS_chr3_0957_Post_translation_PSTA_sec_SEC61SEC63C_complex | PAS_chr3_0957_translocate_2 -> PAS_chr3_0957_translocate_3 | cytoplasm | - | - | -
PAS_chr3_0962 folding into c | PAS_chr3_0962_peptide -> PAS_chr3_0962_folding | cytoplasm | - | - | -
PAS_chr3_0962 Misfolding | PAS_chr3_0962_folding -> PAS_chr3_0962_misfolding | cytoplasm | - | - | -
PAS_chr3_0962 Misfolding | PAS_chr3_0962_misfolding -> PAS_chr3_0962_subunit | cytoplasm | - | - | -
r_PAS_chr3_0962_subunit_degradation | 631 H2O + 631 ATP + PAS_chr3_0962_subunit -> 631 H+ + 631 Phosphate + 20 L-Glutamine + 35 L-Glutamate + 631 ADP + 11 L-Methionine + 33 L-Serine + 34 L-Alanine + 26 L-Aspartate + 35 Glycine + 18 L-Asparagine + 17 L-Arginine + 4 L-Tryptophan + 16 L-Phenylalanine + 35 L-Lysine + 15 L-Tyrosine + 28 L-Threonine + 4 L-Cysteine + 44 L-Leucine + 12 L-Histidine + 36 L-Valine + 20 L-Proline + 44 L-Isoleucine | cytoplasm | - | - | -
PAS_chr3_0965 folding into c | PAS_chr3_0965_peptide -> PAS_chr3_0965_folding | cytoplasm | - | - | -
PAS_chr3_0965 Misfolding | PAS_chr3_0965_folding -> PAS_chr3_0965_misfolding | cytoplasm | - | - | -
PAS_chr3_0965 Misfolding | PAS_chr3_0965_misfolding -> PAS_chr3_0965_subunit | cytoplasm | - | - | -
r_PAS_chr3_0965_subunit_degradation | 722 H2O + 722 ATP + PAS_chr3_0965_subunit -> 722 H+ + 722 Phosphate + 13 L-Glutamine + 35 L-Glutamate + 722 ADP + 10 L-Methionine + 45 L-Serine + 29 L-Alanine + 36 L-Aspartate + 29 Glycine + 35 L-Asparagine + 21 L-Arginine + 7 L-Tryptophan + 23 L-Phenylalanine + 38 L-Lysine + 20 L-Tyrosine + 32 L-Threonine + 9 L-Cysteine + 61 L-Leucine + 17 L-Histidine + 35 L-Valine + 23 L-Proline + 39 L-Isoleucine | cytoplasm | - | - | -
PAS_chr3_0987 folding into c | PAS_chr3_0987_peptide -> PAS_chr3_0987_folding | cytoplasm | - | - | -
PAS_chr3_0987 Misfolding | PAS_chr3_0987_folding -> PAS_chr3_0987_misfolding | cytoplasm | - | - | -
PAS_chr3_0987 Misfolding | PAS_chr3_0987_misfolding -> PAS_chr3_0987_subunit | cytoplasm | - | - | -
r_PAS_chr3_0987_subunit_degradation | 646 H2O + 646 ATP + PAS_chr3_0987_subunit -> 646 H+ + 646 Phosphate + 14 L-Glutamine + 35 L-Glutamate + 646 ADP + 6 L-Methionine + 20 L-Serine + 49 L-Alanine + 25 L-Aspartate + 47 Glycine + 24 L-Asparagine + 12 L-Arginine + 6 L-Tryptophan + 25 L-Phenylalanine + 38 L-Lysine + 16 L-Tyrosine + 31 L-Threonine + 9 L-Cysteine + 40 L-Leucine + 8 L-Histidine + 39 L-Valine + 21 L-Proline + 33 L-Isoleucine | cytoplasm | - | - | -
PAS_chr3_0996 folding into c | PAS_chr3_0996_peptide -> PAS_chr3_0996_folding | cytoplasm | - | - | -
PAS_chr3_0996 Misfolding | PAS_chr3_0996_folding -> PAS_chr3_0996_misfolding | cytoplasm | - | - | -
PAS_chr3_0996 Misfolding | PAS_chr3_0996_misfolding -> PAS_chr3_0996_subunit | cytoplasm | - | - | -
r_PAS_chr3_0996_subunit_degradation | 387 H2O + 387 ATP + PAS_chr3_0996_subunit -> 387 H+ + 387 Phosphate + 11 L-Glutamine + 15 L-Glutamate + 387 ADP + 12 L-Methionine + 11 L-Serine + 11 L-Alanine + 25 L-Aspartate + 22 Glycine + 9 L-Asparagine + 16 L-Arginine + 4 L-Tryptophan + 18 L-Phenylalanine + 22 L-Lysine + 12 L-Tyrosine + 18 L-Threonine + 8 L-Cysteine + 25 L-Leucine + 10 L-Histidine + 17 L-Valine + 18 L-Proline + 15 L-Isoleucine | cytoplasm | - | - | -
PAS_chr3_0999_Post_translation_PSTA_sec_RAC_complex | PAS_chr3_0999_peptide -> PAS_chr3_0999_translocate_1 | cytoplasm | - | - | -
PAS_chr3_0999_Post_translation_PSTA_sec_Ssa1_Ydj1_Snl1_complex | H2O + ATP + PAS_chr3_0999_translocate_1 -> H+ + Phosphate + ADP + PAS_chr3_0999_translocate_2 | cytoplasm | - | - | -
PAS_chr3_0999_Post_translation_PSTA_sec_SEC61SEC63C_complex | PAS_chr3_0999_translocate_2 -> PAS_chr3_0999_translocate_3 | cytoplasm | - | - | -
PAS_chr3_0999_OG_EROG_Pmt2p_Pmt5p_Pmt1p_Pmt6p_Pmt4p_complex ER O-glycosylation | Dolichyl phosphate D-mannose + PAS_chr3_0999 -> Dolichyl phosphate + PAS_chr3_0999_OG_M1 | endoplasmic reticulum | - | - | -
PAS_chr3_0999_OG_M1_ERNG_NG_OSTC_complex ER N-glycosylation | (Glc)3(GlcNAc)2(Man)9(PP-Dol)1 + PAS_chr3_0999_OG_M1 -> Dolichyl phosphate + PAS_chr3_0999_OG_M1_G3M9 | endoplasmic reticulum | - | - | -
PAS_chr3_0999_OG_M1_ERNG_FLI_NG_Cwh41p_complex ER Glycan trimming I | H2O + PAS_chr3_0999_OG_M1_G3M9 -> D-Glucose + PAS_chr3_0999_OG_M1_G2M9 | endoplasmic reticulum | - | - | -
PAS_chr3_0999_OG_M1_ERNG_FLII_NG_Rot2p_complex ER Glycan trimming II | H2O + PAS_chr3_0999_OG_M1_G2M9 -> D-Glucose + PAS_chr3_0999_OG_M1_G1M9 | endoplasmic reticulum | - | - | -
PAS_chr3_0999_OG_M1_ERNG_FLIII_NG_Rot2p_complex ER Glycan trimming III | H2O + PAS_chr3_0999_OG_M1_G1M9 -> D-Glucose + PAS_chr3_0999_OG_M1_M9 | endoplasmic reticulum | - | - | -
PAS_chr3_0999_OG_M1_ERNG_FLIV_NG_Mns1p_complex ER demanosylation I | H2O + PAS_chr3_0999_OG_M1_M9 -> D-Mannose + PAS_chr3_0999_OG_M1_M8 | endoplasmic reticulum | - | - | -
PAS_chr3_0999_OG_M1_M8_COPII_TransM_ERGL1B_sec_Sec12p_Sar1p_Sec23p_Sec24p_Bet1p_Bos1p_complex Pre budding complex forming for soluble proteins | H2O + GTP + PAS_chr3_0999_OG_M1_M8 -> Phosphate + H+ + GDP + PAS_chr3_0999_OG_M1_M8_COP_coated | endoplasmic reticulum | - | - | -
PAS_chr3_0999_OG_M1_M8_COPII_TransM_ERGL1B_sec_Sec12p_Sar1p_Shl23p_Lst1p_Bet1p_Bos1p_complex Pre budding complex forming for soluble proteins | H2O + GTP + PAS_chr3_0999_OG_M1_M8 -> Phosphate + H+ + GDP + PAS_chr3_0999_OG_M1_M8_COP_coated | endoplasmic reticulum | - | - | -
PAS chr3 0999 OG M1 M9 ERAD misfold sec Kar2p complex | 14 ATP + 14 H2O + PAS_chr3_0999_OG_M1_M9 -> 14 ADP + 14 Phosphate + 14 H+ + PAS_chr3_0999_OG_M1_M9_misf | endoplasmic reticulum | - | - | -
PAS chr3 0999 OG M1 M9 ERAD2B | PAS_chr3_0999_OG_M1_M9_misf -> PAS_chr3_0999_OG_M1_M9_misf_G1 | endoplasmic reticulum | - | - | -
PAS_chr3_0999_OG_M1_M9_ER demanosylation_s_ERAD3A_sec_Mns1p_complex | H2O + PAS_chr3_0999_OG_M1_M9_misf_G1 -> D-Mannose + PAS_chr3_0999_OG_M1_M9_misf_G2 | endoplasmic reticulum | - | - | -
PAS_chr3_0999_OG_M1_M9_ERNG_FL_NG_Htm1p_Pdi1P complex ER demanosylation | H2O + PAS_chr3_0999_OG_M1_M9_misf_G2 -> D-Mannose + PAS_chr3_0999_OG_M1_M9_misf_G3 | endoplasmic reticulum | - | - | -
PAS chr3 0999 OG M1 M9 GPImisfoldII | PAS_chr3_0999_OG_M1_M9_misf_G3 -> PAS_chr3_0999_OG_M1_M9_misf_G4 | endoplasmic reticulum | - | - | -
PAS chr3 0999 OG M1 M9 sec Ubc6p Ubc7p Hrd1p Hrd3p Der1p complex | PAS_chr3_0999_OG_M1_M9_misf_G4 -> PAS_chr3_0999_OG_M1_M9_misf_G5 | endoplasmic reticulum | - | - | -
PAS chr3 0999 OG M1 M9 ERADM2 sec Ubc6p Ubc7p Doa10p complex | PAS_chr3_0999_OG_M1_M9_misf_G4 -> PAS_chr3_0999_OG_M1_M9_misf_G5 | endoplasmic reticulum | - | - | -
PAS chr3 0999 OG M1 M9 cycle accumulation | PAS_chr3_0999_OG_M1_M9_misf -> PAS_chr3_0999_OG_M1_M9_misf2 | endoplasmic reticulum | - | - | -
PAS chr3 0999 OG M1 M9 cycle accumulation sec acc kar2p complex | 140 ATP + 140 H2O + PAS_chr3_0999_OG_M1_M9_misf2 -> 140 ADP + 140 Phosphate + 140 H+ + PAS_chr3_0999_OG_M1_M9_misfolding_acc | endoplasmic reticulum | - | - | -
PAS_chr3_1002 folding into c | PAS_chr3_1002_peptide -> PAS_chr3_1002_folding | cytoplasm | - | - | -
PAS_chr3_1002 Misfolding | PAS_chr3_1002_folding -> PAS_chr3_1002_misfolding | cytoplasm | - | - | -
PAS_chr3_1002 Misfolding | PAS_chr3_1002_misfolding -> PAS_chr3_1002_subunit | cytoplasm | - | - | -
r_PAS_chr3_1002_subunit_degradation | 323 H2O + 323 ATP + PAS_chr3_1002_subunit -> 323 H+ + 323 Phosphate + 8 L-Glutamine + 21 L-Glutamate + 323 ADP + 4 L-Methionine + 11 L-Serine + 13 L-Alanine + 20 L-Aspartate + 12 Glycine + 15 L-Asparagine + 10 L-Arginine + 4 L-Tryptophan + 13 L-Phenylalanine + 16 L-Lysine + 11 L-Tyrosine + 8 L-Threonine + 3 L-Cysteine + 31 L-Leucine + 9 L-Histidine + 17 L-Valine + 12 L-Proline + 12 L-Isoleucine | cytoplasm | - | - | -
PAS_chr3_1006 folding into c | PAS_chr3_1006_peptide -> PAS_chr3_1006_folding | cytoplasm | - | - | -
PAS_chr3_1006 Misfolding | PAS_chr3_1006_folding -> PAS_chr3_1006_misfolding | cytoplasm | - | - | -
PAS_chr3_1006 Misfolding | PAS_chr3_1006_misfolding -> PAS_chr3_1006_subunit | cytoplasm | - | - | -
r_PAS_chr3_1006_subunit_degradation | 494 H2O + 494 ATP + PAS_chr3_1006_subunit -> 494 H+ + 494 Phosphate + 12 L-Glutamine + 33 L-Glutamate + 494 ADP + 13 L-Methionine + 35 L-Serine + 23 L-Alanine + 32 L-Aspartate + 18 Glycine + 20 L-Asparagine + 9 L-Arginine + 2 L-Tryptophan + 18 L-Phenylalanine + 31 L-Lysine + 14 L-Tyrosine + 25 L-Threonine + 5 L-Cysteine + 30 L-Leucine + 5 L-Histidine + 22 L-Valine + 11 L-Proline + 23 L-Isoleucine | cytoplasm | - | - | -
PAS_chr3_1007 folding into c | PAS_chr3_1007_peptide -> PAS_chr3_1007_folding | cytoplasm | - | - | -
PAS_chr3_1007 Misfolding | PAS_chr3_1007_folding -> PAS_chr3_1007_misfolding | cytoplasm | - | - | -
PAS_chr3_1007 Misfolding | PAS_chr3_1007_misfolding -> PAS_chr3_1007_subunit | cytoplasm | - | - | -
r_PAS_chr3_1007_subunit_degradation | 436 H2O + 436 ATP + PAS_chr3_1007_subunit -> 436 H+ + 436 Phosphate + 16 L-Glutamine + 26 L-Glutamate + 436 ADP + 12 L-Methionine + 20 L-Serine + 14 L-Alanine + 24 L-Aspartate + 19 Glycine + 20 L-Asparagine + 14 L-Arginine + 3 L-Tryptophan + 15 L-Phenylalanine + 24 L-Lysine + 12 L-Tyrosine + 18 L-Threonine + 2 L-Cysteine + 36 L-Leucine + 11 L-Histidine + 17 L-Valine + 10 L-Proline + 24 L-Isoleucine | cytoplasm | - | - | -
PAS_chr3_1011_Post_translation_PSTA_sec_RAC_complex | PAS_chr3_1011_peptide -> PAS_chr3_1011_translocate_1 | cytoplasm | - | - | -
PAS_chr3_1011_Post_translation_PSTA_sec_Ssa1_Ydj1_Snl1_complex | H2O + ATP + PAS_chr3_1011_translocate_1 -> H+ + Phosphate + ADP + PAS_chr3_1011_translocate_2 | cytoplasm | - | - | -
PAS_chr3_1011_Post_translation_PSTA_sec_SEC61SEC63C_complex | PAS_chr3_1011_translocate_2 -> PAS_chr3_1011_translocate_3 | cytoplasm | - | - | -
PAS_chr3_1024 folding into c | PAS_chr3_1024_peptide -> PAS_chr3_1024_folding | cytoplasm | - | - | -
PAS_chr3_1024 Misfolding | PAS_chr3_1024_folding -> PAS_chr3_1024_misfolding | cytoplasm | - | - | -
PAS_chr3_1024 Misfolding | PAS_chr3_1024_misfolding -> PAS_chr3_1024_subunit | cytoplasm | - | - | -
r_PAS_chr3_1024_subunit_degradation | 2779 H2O + 2779 ATP + PAS_chr3_1024_subunit -> 2779 H+ + 2779 Phosphate + 68 L-Glutamine + 159 L-Glutamate + 2779 ADP + 51 L-Methionine + 134 L-Serine + 154 L-Alanine + 116 L-Aspartate + 185 Glycine + 108 L-Asparagine + 114 L-Arginine + 26 L-Tryptophan + 74 L-Phenylalanine + 133 L-Lysine + 64 L-Tyrosine + 107 L-Threonine + 41 L-Cysteine + 181 L-Leucine + 48 L-Histidine + 133 L-Valine + 101 L-Proline + 142 L-Isoleucine | cytoplasm | - | - | -
PAS_chr3_1025 folding into c | PAS_chr3_1025_peptide -> PAS_chr3_1025_folding | cytoplasm | - | - | -
PAS_chr3_1025 Misfolding | PAS_chr3_1025_folding -> PAS_chr3_1025_misfolding | cytoplasm | - | - | -
PAS_chr3_1025 Misfolding | PAS_chr3_1025_misfolding -> PAS_chr3_1025_subunit | cytoplasm | - | - | -
r_PAS_chr3_1025_subunit_degradation | 598 H2O + 598 ATP + PAS_chr3_1025_subunit -> 598 H+ + 598 Phosphate + 26 L-Glutamine + 32 L-Glutamate + 598 ADP + 5 L-Methionine + 33 L-Serine + 16 L-Alanine + 28 L-Aspartate + 26 Glycine + 17 L-Asparagine + 21 L-Arginine + 7 L-Tryptophan + 23 L-Phenylalanine + 40 L-Lysine + 17 L-Tyrosine + 22 L-Threonine + 5 L-Cysteine + 54 L-Leucine + 11 L-Histidine + 36 L-Valine + 19 L-Proline + 23 L-Isoleucine | cytoplasm | - | - | -
PAS_chr3_1028 folding into c | PAS_chr3_1028_peptide -> PAS_chr3_1028_folding | cytoplasm | - | - | -
PAS_chr3_1028 Misfolding | PAS_chr3_1028_folding -> PAS_chr3_1028_misfolding | cytoplasm | - | - | -
PAS_chr3_1028 Misfolding | PAS_chr3_1028_misfolding -> PAS_chr3_1028_subunit | cytoplasm | - | - | -
r_PAS_chr3_1028_subunit_degradation | 492 H2O + 492 ATP + PAS_chr3_1028_subunit -> 492 H+ + 492 Phosphate + 10 L-Glutamine + 21 L-Glutamate + 492 ADP + 7 L-Methionine + 22 L-Serine + 29 L-Alanine + 24 L-Aspartate + 45 Glycine + 10 L-Asparagine + 13 L-Arginine + 4 L-Tryptophan + 16 L-Phenylalanine + 27 L-Lysine + 8 L-Tyrosine + 25 L-Threonine + 15 L-Cysteine + 20 L-Leucine + 10 L-Histidine + 36 L-Valine + 10 L-Proline + 28 L-Isoleucine | cytoplasm | - | - | -
PAS_chr3_1031 folding into c | PAS_chr3_1031_peptide -> PAS_chr3_1031_folding | cytoplasm | - | - | -
PAS_chr3_1031 Misfolding | PAS_chr3_1031_folding -> PAS_chr3_1031_misfolding | cytoplasm | - | - | -
PAS_chr3_1031 Misfolding | PAS_chr3_1031_misfolding -> PAS_chr3_1031_subunit | cytoplasm | - | - | -
r_PAS_chr3_1031_subunit_degradation | 513 H2O + 513 ATP + PAS_chr3_1031_subunit -> 513 H+ + 513 Phosphate + 11 L-Glutamine + 40 L-Glutamate + 513 ADP + 9 L-Methionine + 33 L-Serine + 23 L-Alanine + 34 L-Aspartate + 21 Glycine + 26 L-Asparagine + 18 L-Arginine + 7 L-Tryptophan + 9 L-Phenylalanine + 23 L-Lysine + 3 L-Tyrosine + 24 L-Threonine + 2 L-Cysteine + 34 L-Leucine + 13 L-Histidine + 20 L-Valine + 21 L-Proline + 25 L-Isoleucine | cytoplasm | - | - | -
PAS_chr3_1033 signal peptide recognition | PAS_chr3_1033_peptide -> PAS_chr3_1033_translocate_1 | cytoplasm | - | - | -
PAS_chr3_1033 signal peptide recognition | PAS_chr3_1033_translocate_1 -> PAS_chr3_1033_translocate_2 | cytoplasm | - | - | -
Biding of PAS_chr3_1033-SRPC-SRC to the translocator SEC61C SRCPC and SRC dissociation | 2 H2O + 2 GTP + PAS_chr3_1033_translocate_2 -> H+ + 2 Phosphate + 2 GDP + PAS_chr3_1033_translocate_3 | cytoplasm | - | - | -
Biding of PAS_chr3_1033-SRPC-SRC to the translocator SEC61C alternative SRCPC and SRC dissociation | 2 H2O + 2 GTP + PAS_chr3_1033_translocate_2 -> H+ + 2 Phosphate + 2 GDP + PAS_chr3_1033_translocate_3 | cytoplasm | - | - | -
PAS_chr3_1033_OG_EROG_Pmt2p_Pmt5p_Pmt1p_Pmt6p_Pmt4p_complex ER O-glycosylation | 2 Dolichyl phosphate D-mannose + PAS_chr3_1033 -> 2 Dolichyl phosphate + PAS_chr3_1033_OG_M1 | endoplasmic reticulum | - | - | -
PAS chr3 1033 OG M1 ERAD misfold sec Kar2p complex | 9 ATP + 9 H2O + PAS_chr3_1033_OG_M1 -> 9 ADP + 9 Phosphate + 9 H+ + PAS_chr3_1033_OG_M1_misf | endoplasmic reticulum | - | - | -
PAS chr3 1033 OG M1 ERAD2B | PAS_chr3_1033_OG_M1_misf -> PAS_chr3_1033_OG_M1_misf_G1 | endoplasmic reticulum | - | - | -
PAS_chr3_1033_OG_M1_ER no real function3 | PAS_chr3_1033_OG_M1_misf_G1 -> PAS_chr3_1033_OG_M1_misf_G2 | endoplasmic reticulum | - | - | -
PAS_chr3_1033_OG_M1_ER no real function4 | PAS_chr3_1033_OG_M1_misf_G2 -> PAS_chr3_1033_OG_M1_misf_G3 | endoplasmic reticulum | - | - | -
PAS chr3 1033 OG M1 GPImisfoldII | PAS_chr3_1033_OG_M1_misf_G3 -> PAS_chr3_1033_OG_M1_misf_G4 | endoplasmic reticulum | - | - | -
PAS_chr3_1033_OG_M1_Survaliancecplx formation of misfoled protein_Yos9p_Hrd3p_Hrd1p_Usa1p_Der1p | PAS_chr3_1033_OG_M1_misf_G4 -> PAS_chr3_1033_OG_M1_misf_G5 | endoplasmic reticulum | - | - | -
PAS chr3 1033 OG M1 cycle accumulation | PAS_chr3_1033_OG_M1_misf -> PAS_chr3_1033_OG_M1_misf2 | endoplasmic reticulum | - | - | -
PAS chr3 1033 OG M1 cycle accumulation sec acc kar2p complex | 90 ATP + 90 H2O + PAS_chr3_1033_OG_M1_misf2 -> 90 ADP + 90 Phosphate + 90 H+ + PAS_chr3_1033_OG_M1_misfolding_acc | endoplasmic reticulum | - | - | -
PAS_chr3_1033_OG_M1_s_COPII_normal_ERGL1A_sec_Sec12p_Sar1p_Sec23p_Sec24p_Erv29p_Bet1p_Bos1p_complex Pre budding complex forming for soluble proteins | H2O + GTP + PAS_chr3_1033_OG_M1 -> Phosphate + H+ + GDP + PAS_chr3_1033_OG_M1_COP_coated | endoplasmic reticulum | - | - | -
PAS_chr3_1033_OG_M1_s_COPII_normal_ERGL1A_sec_Sec12p_Sar1p_Shl23p_Lst1p_Erv29p_Bet1p_Bos1p_complex Pre budding complex forming for soluble proteins | H2O + GTP + PAS_chr3_1033_OG_M1 -> Phosphate + H+ + GDP + PAS_chr3_1033_OG_M1_COP_coated | endoplasmic reticulum | - | - | -
PAS_chr3_1037 folding into c | PAS_chr3_1037_peptide -> PAS_chr3_1037_folding | cytoplasm | - | - | -
PAS_chr3_1037 Misfolding | PAS_chr3_1037_folding -> PAS_chr3_1037_misfolding | cytoplasm | - | - | -
PAS_chr3_1037 Misfolding | PAS_chr3_1037_misfolding -> PAS_chr3_1037_subunit | cytoplasm | - | - | -
r_PAS_chr3_1037_subunit_degradation | 209 H2O + 209 ATP + PAS_chr3_1037_subunit -> 209 H+ + 209 Phosphate + 6 L-Glutamine + 12 L-Glutamate + 209 ADP + 6 L-Methionine + 8 L-Serine + 16 L-Alanine + 8 L-Aspartate + 13 Glycine + 5 L-Asparagine + 7 L-Arginine + 2 L-Tryptophan + 5 L-Phenylalanine + 11 L-Lysine + 3 L-Tyrosine + 5 L-Threonine + 2 L-Cysteine + 15 L-Leucine + 6 L-Histidine + 13 L-Valine + 6 L-Proline + 13 L-Isoleucine | cytoplasm | - | - | -
PAS_chr3_1040_Post_translation_PSTA_sec_RAC_complex | PAS_chr3_1040_peptide -> PAS_chr3_1040_translocate_1 | cytoplasm | - | - | -
PAS_chr3_1040_Post_translation_PSTA_sec_Ssa1_Ydj1_Snl1_complex | H2O + ATP + PAS_chr3_1040_translocate_1 -> H+ + Phosphate + ADP + PAS_chr3_1040_translocate_2 | cytoplasm | - | - | -
PAS_chr3_1040_Post_translation_PSTA_sec_SEC61SEC63C_complex | PAS_chr3_1040_translocate_2 -> PAS_chr3_1040_translocate_3 | cytoplasm | - | - | -
PAS_chr3_1084 folding into c | PAS_chr3_1084_peptide -> PAS_chr3_1084_folding | cytoplasm | - | - | -
PAS_chr3_1084 Misfolding | PAS_chr3_1084_folding -> PAS_chr3_1084_misfolding | cytoplasm | - | - | -
PAS_chr3_1084 Misfolding | PAS_chr3_1084_misfolding -> PAS_chr3_1084_subunit | cytoplasm | - | - | -
r_PAS_chr3_1084_subunit_degradation | 1838 H2O + 1838 ATP + PAS_chr3_1084_subunit -> 1838 H+ + 1838 Phosphate + 53 L-Glutamine + 90 L-Glutamate + 1838 ADP + 26 L-Methionine + 118 L-Serine + 102 L-Alanine + 96 L-Aspartate + 94 Glycine + 73 L-Asparagine + 59 L-Arginine + 16 L-Tryptophan + 57 L-Phenylalanine + 85 L-Lysine + 50 L-Tyrosine + 67 L-Threonine + 9 L-Cysteine + 165 L-Leucine + 31 L-Histidine + 100 L-Valine + 56 L-Proline + 68 L-Isoleucine | cytoplasm | - | - | -
PAS_chr3_1091 folding into c | PAS_chr3_1091_peptide -> PAS_chr3_1091_folding | cytoplasm | - | - | -
PAS_chr3_1091 Misfolding | PAS_chr3_1091_folding -> PAS_chr3_1091_misfolding | cytoplasm | - | - | -
PAS_chr3_1091 Misfolding | PAS_chr3_1091_misfolding -> PAS_chr3_1091_subunit | cytoplasm | - | - | -
r_PAS_chr3_1091_subunit_degradation | 761 H2O + 761 ATP + PAS_chr3_1091_subunit -> 761 H+ + 761 Phosphate + 18 L-Glutamine + 42 L-Glutamate + 761 ADP + 13 L-Methionine + 57 L-Serine + 31 L-Alanine + 32 L-Aspartate + 29 Glycine + 27 L-Asparagine + 30 L-Arginine + 3 L-Tryptophan + 23 L-Phenylalanine + 48 L-Lysine + 16 L-Tyrosine + 36 L-Threonine + 7 L-Cysteine + 47 L-Leucine + 30 L-Histidine + 32 L-Valine + 33 L-Proline + 33 L-Isoleucine | cytoplasm | - | - | -
PAS_chr3_1093_Post_translation_PSTA_sec_RAC_complex | PAS_chr3_1093_peptide -> PAS_chr3_1093_translocate_1 | cytoplasm | - | - | -
PAS_chr3_1093_Post_translation_PSTA_sec_Ssa1_Ydj1_Snl1_complex | H2O + ATP + PAS_chr3_1093_translocate_1 -> H+ + Phosphate + ADP + PAS_chr3_1093_translocate_2 | cytoplasm | - | - | -
PAS_chr3_1093_Post_translation_PSTA_sec_SEC61SEC63C_complex | PAS_chr3_1093_translocate_2 -> PAS_chr3_1093_translocate_3 | cytoplasm | - | - | -
PAS_chr3_1093_ERNG_NG_OSTC_complex ER N-glycosylation | 2 (Glc)3(GlcNAc)2(Man)9(PP-Dol)1 + PAS_chr3_1093 -> 2 Dolichyl phosphate + PAS_chr3_1093_G3M9 | endoplasmic reticulum | - | - | -
PAS_chr3_1093_ERNG_FLI_NG_Cwh41p_complex ER Glycan trimming I | 2 H2O + PAS_chr3_1093_G3M9 -> 2 D-Glucose + PAS_chr3_1093_G2M9 | endoplasmic reticulum | - | - | -
PAS_chr3_1093_ERNG_FLII_NG_Rot2p_complex ER Glycan trimming II | 2 H2O + PAS_chr3_1093_G2M9 -> 2 D-Glucose + PAS_chr3_1093_G1M9 | endoplasmic reticulum | - | - | -
PAS_chr3_1093_ERNG_FLIII_NG_Rot2p_complex ER Glycan trimming III | 2 H2O + PAS_chr3_1093_G1M9 -> 2 D-Glucose + PAS_chr3_1093_M9 | endoplasmic reticulum | - | - | -
PAS_chr3_1093_ERNG_FLIV_NG_Mns1p_complex ER demanosylation I | 2 H2O + PAS_chr3_1093_M9 -> 2 D-Mannose + PAS_chr3_1093_M8 | endoplasmic reticulum | - | - | -
PAS_chr3_1093_M8_COPII_TransM_ERGL1B_sec_Sec12p_Sar1p_Sec23p_Sec24p_Bet1p_Bos1p_complex Pre budding complex forming for soluble proteins | H2O + GTP + PAS_chr3_1093_M8 -> Phosphate + H+ + GDP + PAS_chr3_1093_M8_COP_coated | endoplasmic reticulum | - | - | -
PAS_chr3_1093_M8_COPII_TransM_ERGL1B_sec_Sec12p_Sar1p_Shl23p_Lst1p_Bet1p_Bos1p_complex Pre budding complex forming for soluble proteins | H2O + GTP + PAS_chr3_1093_M8 -> Phosphate + H+ + GDP + PAS_chr3_1093_M8_COP_coated | endoplasmic reticulum | - | - | -
PAS chr3 1093 M9 ERAD misfold sec Kar2p complex | 20 ATP + 20 H2O + PAS_chr3_1093_M9 -> 20 ADP + 20 Phosphate + 20 H+ + PAS_chr3_1093_M9_misf | endoplasmic reticulum | - | - | -
PAS chr3 1093 M9 ERAD2B | PAS_chr3_1093_M9_misf -> PAS_chr3_1093_M9_misf_G1 | endoplasmic reticulum | - | - | -
PAS_chr3_1093_M9_ER demanosylation_s_ERAD3A_sec_Mns1p_complex | 2 H2O + PAS_chr3_1093_M9_misf_G1 -> 2 D-Mannose + PAS_chr3_1093_M9_misf_G2 | endoplasmic reticulum | - | - | -
PAS_chr3_1093_M9_ERNG_FL_NG_Htm1p_Pdi1P complex ER demanosylation | 2 H2O + PAS_chr3_1093_M9_misf_G2 -> 2 D-Mannose + PAS_chr3_1093_M9_misf_G3 | endoplasmic reticulum | - | - | -
PAS chr3 1093 M9 GPImisfoldII | PAS_chr3_1093_M9_misf_G3 -> PAS_chr3_1093_M9_misf_G4 | endoplasmic reticulum | - | - | -
PAS chr3 1093 M9 sec Ubc6p Ubc7p Hrd1p Hrd3p Der1p complex | PAS_chr3_1093_M9_misf_G4 -> PAS_chr3_1093_M9_misf_G5 | endoplasmic reticulum | - | - | -
PAS chr3 1093 M9 ERADM2 sec Ubc6p Ubc7p Doa10p complex | PAS_chr3_1093_M9_misf_G4 -> PAS_chr3_1093_M9_misf_G5 | endoplasmic reticulum | - | - | -
PAS chr3 1093 M9 cycle accumulation | PAS_chr3_1093_M9_misf -> PAS_chr3_1093_M9_misf2 | endoplasmic reticulum | - | - | -
PAS chr3 1093 M9 cycle accumulation sec acc kar2p complex | 200 ATP + 200 H2O + PAS_chr3_1093_M9_misf2 -> 200 ADP + 200 Phosphate + 200 H+ + PAS_chr3_1093_M9_misfolding_acc | endoplasmic reticulum | - | - | -
PAS_chr3_1099_Post_translation_PSTA_sec_RAC_complex | PAS_chr3_1099_peptide -> PAS_chr3_1099_translocate_1 | cytoplasm | - | - | -
PAS_chr3_1099_Post_translation_PSTA_sec_Ssa1_Ydj1_Snl1_complex | H2O + ATP + PAS_chr3_1099_translocate_1 -> H+ + Phosphate + ADP + PAS_chr3_1099_translocate_2 | cytoplasm | - | - | -
PAS_chr3_1099_Post_translation_PSTA_sec_SEC61SEC63C_complex | PAS_chr3_1099_translocate_2 -> PAS_chr3_1099_translocate_3 | cytoplasm | - | - | -
PAS_chr3_1099_ERNG_NG_OSTC_complex ER N-glycosylation | (Glc)3(GlcNAc)2(Man)9(PP-Dol)1 + PAS_chr3_1099 -> Dolichyl phosphate + PAS_chr3_1099_G3M9 | endoplasmic reticulum | - | - | -
PAS_chr3_1099_ERNG_FLI_NG_Cwh41p_complex ER Glycan trimming I | H2O + PAS_chr3_1099_G3M9 -> D-Glucose + PAS_chr3_1099_G2M9 | endoplasmic reticulum | - | - | -
PAS_chr3_1099_ERNG_FLII_NG_Rot2p_complex ER Glycan trimming II | H2O + PAS_chr3_1099_G2M9 -> D-Glucose + PAS_chr3_1099_G1M9 | endoplasmic reticulum | - | - | -
PAS_chr3_1099_ERNG_FLIII_NG_Rot2p_complex ER Glycan trimming III | H2O + PAS_chr3_1099_G1M9 -> D-Glucose + PAS_chr3_1099_M9 | endoplasmic reticulum | - | - | -
PAS_chr3_1099_ERNG_FLIV_NG_Mns1p_complex ER demanosylation I | H2O + PAS_chr3_1099_M9 -> D-Mannose + PAS_chr3_1099_M8 | endoplasmic reticulum | - | - | -
PAS_chr3_1099_M8_COPII_TransM_ERGL1B_sec_Sec12p_Sar1p_Sec23p_Sec24p_Bet1p_Bos1p_complex Pre budding complex forming for soluble proteins | H2O + GTP + PAS_chr3_1099_M8 -> Phosphate + H+ + GDP + PAS_chr3_1099_M8_COP_coated | endoplasmic reticulum | - | - | -
PAS_chr3_1099_M8_COPII_TransM_ERGL1B_sec_Sec12p_Sar1p_Shl23p_Lst1p_Bet1p_Bos1p_complex Pre budding complex forming for soluble proteins | H2O + GTP + PAS_chr3_1099_M8 -> Phosphate + H+ + GDP + PAS_chr3_1099_M8_COP_coated | endoplasmic reticulum | - | - | -
PAS chr3 1099 M9 ERAD misfold sec Kar2p complex | 14 ATP + 14 H2O + PAS_chr3_1099_M9 -> 14 ADP + 14 Phosphate + 14 H+ + PAS_chr3_1099_M9_misf | endoplasmic reticulum | - | - | -
PAS chr3 1099 M9 ERAD2B | PAS_chr3_1099_M9_misf -> PAS_chr3_1099_M9_misf_G1 | endoplasmic reticulum | - | - | -
PAS_chr3_1099_M9_ER demanosylation_s_ERAD3A_sec_Mns1p_complex | H2O + PAS_chr3_1099_M9_misf_G1 -> D-Mannose + PAS_chr3_1099_M9_misf_G2 | endoplasmic reticulum | - | - | -
PAS_chr3_1099_M9_ERNG_FL_NG_Htm1p_Pdi1P complex ER demanosylation | H2O + PAS_chr3_1099_M9_misf_G2 -> D-Mannose + PAS_chr3_1099_M9_misf_G3 | endoplasmic reticulum | - | - | -
PAS chr3 1099 M9 GPImisfoldII | PAS_chr3_1099_M9_misf_G3 -> PAS_chr3_1099_M9_misf_G4 | endoplasmic reticulum | - | - | -
PAS_chr3_1099_M9_Survaliancecplx formation of misfoled protein_Yos9p_Hrd3p_Hrd1p_Usa1p_Der1p | PAS_chr3_1099_M9_misf_G4 -> PAS_chr3_1099_M9_misf_G5 | endoplasmic reticulum | - | - | -
PAS chr3 1099 M9 cycle accumulation | PAS_chr3_1099_M9_misf -> PAS_chr3_1099_M9_misf2 | endoplasmic reticulum | - | - | -
PAS chr3 1099 M9 cycle accumulation sec acc kar2p complex | 140 ATP + 140 H2O + PAS_chr3_1099_M9_misf2 -> 140 ADP + 140 Phosphate + 140 H+ + PAS_chr3_1099_M9_misfolding_acc | endoplasmic reticulum | - | - | -
PAS_chr3_1115 folding into c | PAS_chr3_1115_peptide -> PAS_chr3_1115_folding | cytoplasm | - | - | -
PAS_chr3_1115 Misfolding | PAS_chr3_1115_folding -> PAS_chr3_1115_misfolding | cytoplasm | - | - | -
PAS_chr3_1115 Misfolding | PAS_chr3_1115_misfolding -> PAS_chr3_1115_subunit | cytoplasm | - | - | -
r_PAS_chr3_1115_subunit_degradation | 564 H2O + 564 ATP + PAS_chr3_1115_subunit -> 564 H+ + 564 Phosphate + 23 L-Glutamine + 36 L-Glutamate + 564 ADP + 15 L-Methionine + 27 L-Serine + 18 L-Alanine + 27 L-Aspartate + 25 Glycine + 19 L-Asparagine + 17 L-Arginine + 2 L-Tryptophan + 26 L-Phenylalanine + 32 L-Lysine + 13 L-Tyrosine + 15 L-Threonine + 8 L-Cysteine + 40 L-Leucine + 13 L-Histidine + 30 L-Valine + 22 L-Proline + 27 L-Isoleucine | cytoplasm | - | - | -
PAS_chr3_1126 folding into c | PAS_chr3_1126_peptide -> PAS_chr3_1126_folding | cytoplasm | - | - | -
PAS_chr3_1126 Misfolding | PAS_chr3_1126_folding -> PAS_chr3_1126_misfolding | cytoplasm | - | - | -
PAS_chr3_1126 Misfolding | PAS_chr3_1126_misfolding -> PAS_chr3_1126_subunit | cytoplasm | - | - | -
r_PAS_chr3_1126_subunit_degradation | 323 H2O + 323 ATP + PAS_chr3_1126_subunit -> 323 H+ + 323 Phosphate + 5 L-Glutamine + 17 L-Glutamate + 323 ADP + 5 L-Methionine + 24 L-Serine + 13 L-Alanine + 14 L-Aspartate + 11 Glycine + 15 L-Asparagine + 12 L-Arginine + 3 L-Tryptophan + 10 L-Phenylalanine + 18 L-Lysine + 7 L-Tyrosine + 10 L-Threonine + 3 L-Cysteine + 26 L-Leucine + 8 L-Histidine + 21 L-Valine + 12 L-Proline + 16 L-Isoleucine | cytoplasm | - | - | -
PAS_chr3_1127_Post_translation_PSTA_sec_RAC_complex | PAS_chr3_1127_peptide -> PAS_chr3_1127_translocate_1 | cytoplasm | - | - | -
PAS_chr3_1127_Post_translation_PSTA_sec_Ssa1_Ydj1_Snl1_complex | H2O + ATP + PAS_chr3_1127_translocate_1 -> H+ + Phosphate + ADP + PAS_chr3_1127_translocate_2 | cytoplasm | - | - | -
PAS_chr3_1127_Post_translation_PSTA_sec_SEC61SEC63C_complex | PAS_chr3_1127_translocate_2 -> PAS_chr3_1127_translocate_3 | cytoplasm | - | - | -
PAS_chr3_1127_ERNG_NG_OSTC_complex ER N-glycosylation | (Glc)3(GlcNAc)2(Man)9(PP-Dol)1 + PAS_chr3_1127 -> Dolichyl phosphate + PAS_chr3_1127_G3M9 | endoplasmic reticulum | - | - | -
PAS_chr3_1127_ERNG_FLI_NG_Cwh41p_complex ER Glycan trimming I | H2O + PAS_chr3_1127_G3M9 -> D-Glucose + PAS_chr3_1127_G2M9 | endoplasmic reticulum | - | - | -
PAS_chr3_1127_ERNG_FLII_NG_Rot2p_complex ER Glycan trimming II | H2O + PAS_chr3_1127_G2M9 -> D-Glucose + PAS_chr3_1127_G1M9 | endoplasmic reticulum | - | - | -
PAS_chr3_1127_ERNG_FLIII_NG_Rot2p_complex ER Glycan trimming III | H2O + PAS_chr3_1127_G1M9 -> D-Glucose + PAS_chr3_1127_M9 | endoplasmic reticulum | - | - | -
PAS_chr3_1127_ERNG_FLIV_NG_Mns1p_complex ER demanosylation I | H2O + PAS_chr3_1127_M9 -> D-Mannose + PAS_chr3_1127_M8 | endoplasmic reticulum | - | - | -
PAS_chr3_1127_M8_s_COPII_normal_ERGL1A_sec_Sec12p_Sar1p_Sec23p_Sec24p_Erv29p_Bet1p_Bos1p_complex Pre budding complex forming for soluble proteins | H2O + GTP + PAS_chr3_1127_M8 -> Phosphate + H+ + GDP + PAS_chr3_1127_M8_COP_coated | endoplasmic reticulum | - | - | -
PAS_chr3_1127_M8_s_COPII_normal_ERGL1A_sec_Sec12p_Sar1p_Shl23p_Lst1p_Erv29p_Bet1p_Bos1p_complex Pre budding complex forming for soluble proteins | H2O + GTP + PAS_chr3_1127_M8 -> Phosphate + H+ + GDP + PAS_chr3_1127_M8_COP_coated | endoplasmic reticulum | - | - | -
PAS chr3 1127 M9 ERAD misfold sec Kar2p complex | 25 ATP + 25 H2O + PAS_chr3_1127_M9 -> 25 ADP + 25 Phosphate + 25 H+ + PAS_chr3_1127_M9_misf | endoplasmic reticulum | - | - | -
PAS chr3 1127 M9 ERAD2B | PAS_chr3_1127_M9_misf -> PAS_chr3_1127_M9_misf_G1 | endoplasmic reticulum | - | - | -
PAS_chr3_1127_M9_ER demanosylation_s_ERAD3A_sec_Mns1p_complex | H2O + PAS_chr3_1127_M9_misf_G1 -> D-Mannose + PAS_chr3_1127_M9_misf_G2 | endoplasmic reticulum | - | - | -
PAS_chr3_1127_M9_ERNG_FL_NG_Htm1p_Pdi1P complex ER demanosylation | H2O + PAS_chr3_1127_M9_misf_G2 -> D-Mannose + PAS_chr3_1127_M9_misf_G3 | endoplasmic reticulum | - | - | -
PAS chr3 1127 M9 GPImisfoldII | PAS_chr3_1127_M9_misf_G3 -> PAS_chr3_1127_M9_misf_G4 | endoplasmic reticulum | - | - | -
PAS_chr3_1127_M9_Survaliancecplx formation of misfoled protein_Yos9p_Hrd3p_Hrd1p_Usa1p_Der1p | PAS_chr3_1127_M9_misf_G4 -> PAS_chr3_1127_M9_misf_G5 | endoplasmic reticulum | - | - | -